salidroside biosynthesis in an organism or community that the file does not name
Subsystem of B_producta (DriesClose/Validation-PaRMMoSaHN), a genome-scale metabolic model of an organism or community that the file does not name. It holds 37 reactions and 10 genes.

1. L-tyrosine carboxy-lyase (tyramine-forming), EC 4.1.1.28, 4.1.1.25
   H+ + L-Tyrosine -> CO2 + Tyramine  (cytosol)

2. Tyramine:oxygen oxidoreductase(deaminating)(flavin-containing), EC 1.4.3.4, 1.4.3.9
   H2O + O2 + Tyramine -> H2O2 + NH3 + 4-Hydroxyphenylacetaldehyde  (cytosol)
   Genes: OCPOBL_01345 or OCPOBL_01800

3. 4-Hydroxyphenylethanol:NAD+ oxidoreductase, EC 1.1.1.1
   NAD + Tyrosol <-> H+ + NADH + 4-Hydroxyphenylacetaldehyde  (cytosol)
   Genes: OCPOBL_15640

4. Ethanol:NAD+ oxidoreductase, EC 1.1.1.1
   NAD + Ethanol <-> H+ + NADH + Acetaldehyde  (cytosol)
   Genes: OCPOBL_15640

5. Glycerol:NAD+ oxidoreductase, EC 1.1.1.1
   NAD + Glycerol <-> H+ + NADH + D-Glyceraldehyde  (cytosol)
   Genes: OCPOBL_05505 or OCPOBL_15640 or OCPOBL_23490

6. 3,4-Dihydroxy-L-phenylalanine carboxy-lyase, EC 4.1.1.28, 4.1.1.25
   H+ + L-Dopa -> CO2 + Dopamine  (cytosol)

7. 4-(2-Aminoethyl)-1,2-benzenediol:oxygen oxidoreductase(deaminating)(flavin-containing), EC 1.4.3.4, 1.4.3.9
   H2O + O2 + Dopamine -> H2O2 + NH3 + Protocatechuatealdehyde  (cytosol)
   Genes: OCPOBL_01345 or OCPOBL_01800

8. Retinol:NAD+ oxidoreductase, EC 1.1.1.1
   NAD + Retinol <-> H+ + NADH + Retinal  (cytosol)
   Genes: OCPOBL_15640

9. Tryptamine:oxygen oxidoreductase(deaminating)(flavin-containing), EC 1.4.3.4, 1.4.3.9
   H2O + O2 + Tryptamine -> H2O2 + NH3 + Indoleacetaldehyde  (cytosol)
   Genes: OCPOBL_01345 or OCPOBL_01800

10. Propane-1,3-diol:NAD+ 1-oxidoreductase, EC 1.1.1.1
   H+ + NADH + Propanal <-> NAD + Optal  (cytosol)
   Genes: OCPOBL_06500 or OCPOBL_08295 or OCPOBL_14770 or OCPOBL_15640 or OCPOBL_18875 or OCPOBL_27465

11. Aminoacetone:oxygen oxidoreductase(deaminating)(flavin-containing), EC 1.4.3.4, 1.4.3.9
   H2O + O2 + Aminoacetone -> H2O2 + NH3 + 2-Oxopropanal  (cytosol)
   Genes: OCPOBL_01345 or OCPOBL_01800

12. 4-[(1R)-2-Amino-1-hydroxyethyl]-1,2-benzenediol:oxygen oxidoreductase(deaminating)(flavin-containing), EC 1.4.3.4, 1.4.3.9
   H2O + O2 + Arterenol -> H2O2 + NH3 + 3,4-Dihydroxymandelaldehyde  (cytosol)
   Genes: OCPOBL_01345 or OCPOBL_01800

13. 3,4-Dihydroxyphenylethyleneglycol:NAD+ oxidoreductase, EC 1.1.1.1
   NAD + 3,4-Dihydroxyphenylethyleneglycol <-> H+ + NADH + 3,4-Dihydroxymandelaldehyde  (cytosol)
   Genes: OCPOBL_15640

14. Phenylethylalcohol:NAD+ oxidoreductase, EC 1.1.1.1
   NAD + 2-phenylethanol <-> H+ + NADH + alpha-Tolualdehyde  (cytosol)
   Genes: OCPOBL_15640

15. Phenethylamine:oxygen oxidoreductase (deaminating), EC 1.4.3.4, 1.4.3.9
   H2O + O2 + Phenethylamine -> H2O2 + NH3 + alpha-Tolualdehyde  (cytosol)
   Genes: OCPOBL_01345 or OCPOBL_01800

16. 5-Hydroxytryptamine:oxygen oxidoreductase(deaminating)(flavin-containing), EC 1.4.3.4, 1.4.3.9
   H2O + O2 + Serotonin -> H2O2 + NH3 + 5-Hydroxyindoleacetaldehyde  (cytosol)
   Genes: OCPOBL_01345 or OCPOBL_01800

17. 4-[(1R)-1-Hydroxy-2-(methylamino)ethyl]-1,2-benzenediol:oxygen oxidoreductase(deaminating)(flavin-containing), EC 1.4.3.4, 1.4.3.9
   H2O + O2 + L-Adrenaline -> H2O2 + Methanamine + 3,4-Dihydroxymandelaldehyde  (cytosol)
   Genes: OCPOBL_01345 or OCPOBL_01800

18. N-Acetylputrescine:oxygen oxidoreductase(deaminating)(flavin-containing), EC 1.4.3.4, 1.4.3.9
   H2O + O2 + N-Acetylputrescine -> H2O2 + NH3 + N4-Acetylaminobutanal  (cytosol)
   Genes: OCPOBL_01345 or OCPOBL_01800

19. N-Methylhistamine:oxygen oxidoreductase (deaminating) (copper-containing), EC 1.4.3.4, 1.4.3.9
   H2O + O2 + 3-Methylhistamine -> H2O2 + NH3 + Methylimidazoleacetaldehyde  (cytosol)
   Genes: OCPOBL_01345 or OCPOBL_01800

20. rxn03282, EC 1.1.1.1
   NAD + 5beta-Cholestane-3alpha,7alpha,26-triol <-> H+ + NADH + 3alpha,7alpha-Dihydroxy-5beta-cholestan-26-al  (cytosol)
   Genes: OCPOBL_15640

21. 3-Methoxytyramine:oxygen oxidoreductase (deaminating) (copper-containing), EC 1.4.3.4, 1.4.3.9
   H2O + O2 + 3-Methoxytyramine -> H2O2 + NH3 + 3-Methoxy-4-hydroxyphenylacetaldehyde  (cytosol)
   Genes: OCPOBL_01345 or OCPOBL_01800

22. L-Normetanephrine:oxygen oxidoreductase (deaminating) (copper-containing), EC 1.4.3.4, 1.4.3.9
   H2O + O2 + L-Normetanephrine -> H2O2 + NH3 + 3-Methoxy-4-hydroxyphenylglycolaldehyde  (cytosol)
   Genes: OCPOBL_01345 or OCPOBL_01800

23. L-Metanephrine:oxygen oxidoreductase (deaminating) (flavin-containing), EC 1.4.3.4, 1.4.3.9
   H2O + O2 + L-Metanephrine -> H2O2 + Methanamine + 3-Methoxy-4-hydroxyphenylglycolaldehyde  (cytosol)
   Genes: OCPOBL_01345 or OCPOBL_01800

24. 3-Hydroxykynurenamine:oxygen oxidoreductase(deaminating)(flavin-containing), EC 1.4.3.4, 1.4.3.9
   O2 + 3-Hydroxykynurenamine -> H2O2 + NH3 + Quinoline-4,8-diol  (cytosol)
   Genes: OCPOBL_01345 or OCPOBL_01800

25. 5-Hydroxykynurenamine:oxygen oxidoreductase(deaminating)(flavin-containing), EC 1.4.3.4, 1.4.3.9
   O2 + 5-Hydroxykynurenamine -> H2O2 + NH3 + Quinoline-4,6-diol  (cytosol)
   Genes: OCPOBL_01345 or OCPOBL_01800

26. 3-Methylbutanol:NAD(P) oxidoreductase, EC 1.1.1.1
   NAD + Isoamyl alcohol <-> H+ + NADH + 3-Methylbutanal  (cytosol)
   Genes: OCPOBL_15640

27. 1-hydroxymethylnaphthalene:NAD+ oxidoreductase, EC 1.1.1.1
   NAD + 1-Naphthalenemethanol <-> H+ + NADH + 1-Naphthaldehyde  (cytosol)
   Genes: OCPOBL_15640

28. (2-naphthyl)methanol:NAD+ oxidoreductase, EC 1.1.1.1
   NAD + (2-Naphthyl)methanol <-> H+ + NADH + 2-Naphthaldehyde  (cytosol)
   Genes: OCPOBL_15640

29. Trichloroethanol:NAD+ oxidoreductase, EC 1.1.1.1
   H+ + NADH + Chloral hydrate -> H2O + NAD + Trichloroethanol  (cytosol)
   Genes: OCPOBL_15640

30. alcophosphamide:NAD+ oxidoreductase, EC 1.1.1.1
   H+ + NADH + Aldophosphamide <-> NAD + Alcophosphamide  (cytosol)
   Genes: OCPOBL_15640

31. 2-phenyl-1,3-propanediol monocarbamate:NAD+ oxidoreductase, EC 1.1.1.1
   NAD + 2-Phenyl-1,3-propanediol monocarbamate <-> H+ + NADH + 3-Carbamoyl-2-phenylpropionaldehyde  (cytosol)
   Genes: OCPOBL_15640

32. 4-hydroxy-5-phenyltetrahydro-1,3-oxazin-2-one:NAD+ oxidoreductase, EC 1.1.1.1
   NAD + 4-Hydroxy-5-phenyltetrahydro-1,3-oxazin-2-one <-> H+ + NADH + 5-Phenyl-1,3-oxazinane-2,4-dione  (cytosol)
   Genes: OCPOBL_15640

33. didemethylcitalopram:oxygen oxidoreductase(deaminating)(flavin-containing), EC 1.4.3.4, 1.4.3.9
   H2O + O2 + Didemethylcitalopram -> H2O2 + NH3 + Citalopram aldehyde  (cytosol)
   Genes: OCPOBL_01345 or OCPOBL_01800

34. Citalopram:oxygen oxidoreductase(deaminating)(flavin-containing), EC 1.4.3.4, 1.4.3.9
   H2O + O2 + Citalopram -> H2O2 + (CH3)2NH + Citalopram aldehyde  (cytosol)
   Genes: OCPOBL_01345 or OCPOBL_01800

35. Demethylcitalopram:oxygen oxidoreductase(deaminating)(flavin-containing), EC 1.4.3.4, 1.4.3.9
   H2O + O2 + Demethylcitalopram -> H2O2 + Methanamine + Citalopram aldehyde  (cytosol)
   Genes: OCPOBL_01345 or OCPOBL_01800

36. trans-3-Chloro-2-propene-1-ol:NAD+ oxidoreductase, EC 1.1.1.1
   NAD + trans-3-Chloro-2-propene-1-ol <-> H+ + NADH + 3-Chloroallyl aldehyde  (cytosol)
   Genes: OCPOBL_15640

37. cis-3-Chloro-2-propene-1-ol:NAD+ oxidoreductase, EC 1.1.1.1
   NAD + cis-3-Chloro-2-propene-1-ol <-> H+ + NADH + cis-3-Chloroallyl aldehyde  (cytosol)
   Genes: OCPOBL_15640